Streptomyces coelicolor genome-scale model (spabinger/memosys): Transport
Organism: Streptomyces coelicolor
152 reactions.
The model file names no subsystems; reactions are grouped by the subsystem or pathway that their identifiers have in BiGG, VMH, KEGG or MetaCyc, so a group may be only a fragment of its pathway.

- CDA [cytosol] => CDAxt [boundary]. CDA efflux via diffusion, no gene assigned.
- CO2xt [boundary] <=> CO2 [cytosol]. CO2 transport via diffusion, no gene assigned.
- FORxt [boundary] <=> FOR [cytosol]. formate transport via diffusion, no gene assigned.
- HMPxt [boundary] <=> HMP [cytosol]. 2-(Hydroxymethyl)phenol transport via diffusion, no gene assigned.
- NH3xt [boundary] <=> NH3 [cytosol]. ammonia transport via diffusion, no gene assigned.
- NO3xt [boundary] <=> NO3 [cytosol]. nitrate transport via diffusion, no gene assigned.
- O2xt [boundary] <=> O2 [cytosol]. oxygen transport via diffusion, no gene assigned.
- GLYCOLATExt [boundary] <=> GLYCOLATE [cytosol]. glycolate transport via diffusion, no gene assigned.
- ACALxt [boundary] <=> ACAL [cytosol]. acetaldehyde transport via facilitated diffusion, no gene assigned.
- ACT [cytosol] => ACTxt [boundary]. actinorhodin transport via facilitated diffusion, no gene assigned.
- AN [cytosol] <=> ANxt [boundary]. anthranilate transport via facilitated diffusion, no gene assigned.
- CITR [cytosol] <=> CITRxt [boundary]. citrulline transport via facilitated diffusion, no gene assigned.
- FANxt [boundary] <=> FAN [cytosol]. formyl-anthranilate transport via facilitated diffusion, no gene assigned.
- GLxt [boundary] <=> GL [cytosol]. glycerol transport via channel/putative glycerol uptake facilitator protein, no gene assigned.
- GLYNxt [boundary] <=> GLYN [cytosol]. dihydroxyacetone transport via facilitated diffusion, no gene assigned.
- GNxt [boundary] <=> GN [cytosol]. guanine transport via facilitated diffusion, no gene assigned.
- HYXNxt [boundary] <=> HYXN [cytosol]. hypoxanthine transport via facilitated diffusion, no gene assigned.
- NACxt [boundary] <=> NAC [cytosol]. nicotinic acid transport via facilitated diffusion, no gene assigned.
- PAC [cytosol] <=> PACxt [boundary]. phenylacetic acid transport via facilitated diffusion, no gene assigned.
- T3xt [boundary] <=> T3 [cytosol]. glyceraldehyde transport via facilitated diffusion, no gene assigned.
- UREAxt [boundary] <=> Urea [cytosol]. urea transport via facilitate diffusion, no gene assigned.
- XANxt [boundary] <=> XAN [cytosol]. xanthine transport via facilitated diffusion, no gene assigned.
- ALAxt [boundary] + ATP [cytosol] => ADP [cytosol] + ALA [cytosol] + PI [cytosol]. L-alanine transport via ABC system, no gene assigned.
- ARGxt [boundary] + ATP [cytosol] => ADP [cytosol] + ARG [cytosol] + PI [cytosol]. L-arginine transport via ABC system, no gene assigned.
- ASNxt [boundary] + ATP [cytosol] => ADP [cytosol] + ASN [cytosol] + PI [cytosol]. L-asparagine transport via ABC system/putative L-asparagine permease, no gene assigned.
- ASPxt [boundary] + ATP [cytosol] => ADP [cytosol] + ASP [cytosol] + PI [cytosol]. L-aspartate transport via ABC system, no gene assigned.
- ATP [cytosol] + CELBxt [boundary] => ADP [cytosol] + CELB [cytosol] + PI [cytosol]. cellobiose transport via ABC system/putative cellobiose transport permease, no gene assigned.
- ATP [cytosol] + CELBxt [boundary] => ADP [cytosol] + CELB [cytosol] + PI [cytosol]. cellobiose transport via ABC system/putative cellobiose transport permease, no gene assigned.
- ATP [cytosol] + CYSxt [boundary] => ADP [cytosol] + CYS [cytosol] + PI [cytosol]. L-cysteine transport via ABC system, no gene assigned.
- ATP [cytosol] + DAPIMxt [boundary] => ADP [cytosol] + DAPIM [cytosol] + PI [cytosol]. 2,6-diaminopimelic acid transport via ABC system, no gene assigned.
- ATP [cytosol] + DARABINOSExt [boundary] => ADP [cytosol] + DARABINOSE [cytosol] + PI [cytosol]. D-arabinose transport via ABC system, no gene assigned.
- ATP [cytosol] + DARABITOLxt [boundary] => ADP [cytosol] + DARABITOL [cytosol] + PI [cytosol]. D-arabitol transport via ABC system, no gene assigned.
- ATP [cytosol] + DGLUTAMATExt [boundary] => ADP [cytosol] + DGLUTAMATE [cytosol] + PI [cytosol]. D-glutamate transport via ABC system, no gene assigned.
- ATP [cytosol] + DLYXOSExt [boundary] => ADP [cytosol] + DLYXOSE [cytosol] + PI [cytosol]. D-lyxose transport via ABC system, no gene assigned.
- ATP [cytosol] + GLNxt [boundary] => ADP [cytosol] + GLN [cytosol] + PI [cytosol]. L-glutamine transport via ABC system, no gene assigned.
- ATP [cytosol] + LACTOSExt [boundary] => ADP [cytosol] + LACT [cytosol] + PI [cytosol]. lactose transport via ABC system, no gene assigned.
- ATP [cytosol] + LARABINOSExt [boundary] => ADP [cytosol] + LARABINOSE [cytosol] + PI [cytosol]. L-arabinose transport via ABC system, no gene assigned.
- ATP [cytosol] + LLYXOSExt [boundary] => ADP [cytosol] + LLYXOSE [cytosol] + PI [cytosol]. L-lyxose transport via ABC system, no gene assigned.
- ATP [cytosol] + METxt [boundary] => ADP [cytosol] + MET [cytosol] + PI [cytosol]. L-methionine transport via ABC system, no gene assigned.
- ATP [cytosol] + MLTxt [boundary] => ADP [cytosol] + MLT [cytosol] + PI [cytosol]. maltose transport via ABC system, no gene assigned.
- ATP [cytosol] + ORNxt [boundary] => ADP [cytosol] + ORN [cytosol] + PI [cytosol]. ornithine transport via ABC system, no gene assigned.
- ATP [cytosol] + RIBxt [boundary] => ADP [cytosol] + PI [cytosol] + RIB [cytosol]. D-ribose transport via ABC system, no gene assigned.
- ATP [cytosol] + SLFxt [boundary] => ADP [cytosol] + PI [cytosol] + SLF [cytosol]. sulfate transport via ABC system, no gene assigned.
- ATP [cytosol] + XYLxt [boundary] => ADP [cytosol] + PI [cytosol] + XYL [cytosol]. D-xylose transport via ABC system, no gene assigned.
- ATP [cytosol] + XYLITOLxt [boundary] => ADP [cytosol] + PI [cytosol] + Xylitol [cytosol]. xylitol transport via ABC system, no gene assigned.
- ACxt [boundary] + H [cytosol] <=> AC [cytosol]. acetate transport via proton symport, no gene assigned.
- ADxt [boundary] + H [cytosol] <=> AD [cytosol]. adenine transport via proton symport, no gene assigned.
- ADNxt [boundary] + H [cytosol] <=> ADN [cytosol]. adenosine transport via proton symport, no gene assigned.
- AKGxt [boundary] + H [cytosol] <=> AKG [cytosol]. 2-oxoglutarate transport via proton symport, no gene assigned.
- ASPxt [boundary] + H [cytosol] => ASP [cytosol]. L-aspartate transport in via proton symport, no gene assigned.
- ASPxt [boundary] + 2 H [cytosol] => ASP [cytosol]. L-aspartate transport via proton symport (2 H), no gene assigned.
- ASPxt [boundary] + 3 H [cytosol] => ASP [cytosol]. L-asparate transport via proton symport (3 H), no gene assigned.
- CITxt [boundary] + 3 H [cytosol] <=> CIT [cytosol]. citrate transport via protone symport, no gene assigned.
- CYTDxt [boundary] + H [cytosol] <=> CYTD [cytosol]. cytidine transport via proton symport, no gene assigned.
- CYTSxt [boundary] + H [cytosol] <=> CYTS [cytosol]. cytosine transport via proton symport/putative cytosine permease, no gene assigned.
- DAxt [boundary] + H [cytosol] <=> DA [cytosol]. deoxyadenosine transport via proton symport, no gene assigned.
- DALAxt [boundary] + H [cytosol] <=> DALA [cytosol]. D-alanine transport via proton symport, no gene assigned.
- DARABINOSExt [boundary] + H [cytosol] => DARABINOSE [cytosol]. D-arabinose transport via proton symport, no gene assigned.
- DCxt [boundary] + H [cytosol] <=> DC [cytosol]. deoxycytidine transport via proton symport, no gene assigned.
- DGxt [boundary] + H [cytosol] <=> DG [cytosol]. deoxyguanosine transport via proton symport, no gene assigned.
- DINxt [boundary] + H [cytosol] <=> DIN [cytosol]. deoxyinosine transport via proton symport, no gene assigned.
- DSERxt [boundary] + H [cytosol] <=> DSER [cytosol]. D-serine transport via proton symport, no gene assigned.
- DTxt [boundary] + H [cytosol] <=> DT [cytosol]. thymidine transport via proton symport, no gene assigned.
- DUxt [boundary] + H [cytosol] <=> DU [cytosol]. deoxyuridine transport via proton symport, no gene assigned.
- ETHxt [boundary] + H [cytosol] <=> ETH [cytosol]. ethanol transport via proton symport, no gene assigned.
- FUMxt [boundary] + 2 H [cytosol] => FUM [cytosol]. fumarate transport via proton symport (2 H), no gene assigned.
- FUMxt [boundary] + SUCC [cytosol] <=> FUM [cytosol] + SUCCxt [boundary]. succinate/fumarate antiporter, no gene assigned.
- 2 H [cytosol] + SUCCxt [boundary] => SUCC [cytosol]. succinate transport via proton symport (2 H), no gene assigned.
- SUCC [cytosol] => H [cytosol] + SUCCxt [boundary]. succinate efflux via proton symport, no gene assigned.
- 3 H [cytosol] + SUCCxt [boundary] => SUCC [cytosol]. succintate transport via proton symport (3 H), no gene assigned.
- CITxt [boundary] + SUCC [cytosol] => CIT [cytosol] + SUCCxt [boundary]. citrate transport via succinate antiport, no gene assigned.
- SUCC [cytosol] + TARTRATExt [boundary] => SUCCxt [boundary] + Tartrate [cytosol]. tartrate/succinate antiporter, no gene assigned.
- FUMxt [boundary] + 3 H [cytosol] => FUM [cytosol]. fumarate transport via proton symport (3 H), no gene assigned.
- GABAxt [boundary] + H [cytosol] <=> GABA [cytosol]. 4-aminobutyrate transport via proton symport, no gene assigned.
- GLACxt [boundary] + H [cytosol] => GLAC [cytosol]. D-galactose transport in via proton symport, no gene assigned.
- GLCxt [boundary] + H [cytosol] => GLC [cytosol]. D-glucose uptake via proton symport, no gene assigned.
- GLUCxt [boundary] + H [cytosol] <=> GLUC [cytosol]. D-gluconate transport via proton symport/putative gluconate permease, no gene assigned.
- GLYxt [boundary] + H [cytosol] <=> GLY [cytosol]. glycine transport via proton symport, no gene assigned.
- GSNxt [boundary] + H [cytosol] <=> GSN [cytosol]. guanosine transport via proton symport, no gene assigned.
- H [cytosol] + INSxt [boundary] <=> INS [cytosol]. inosine transport via proton symport, no gene assigned.
- H [cytosol] + KDGxt [boundary] <=> KDG [cytosol]. 2-dehydro-3-deoxy-D-gluconate transport via proton symport, no gene assigned.
- H [cytosol] + LACxt [boundary] <=> LAC [cytosol]. D-lactate transport via proton symport, no gene assigned.
- H [cytosol] + LARABINOSExt [boundary] => LARABINOSE [cytosol]. L-arabinose transport via proton symport, no gene assigned.
- H [cytosol] + LLACxt [boundary] <=> LLAC [cytosol]. L-lactate transport via proton symport/putative L-lactate permease, no gene assigned.
- 2 H [cytosol] + MALxt [boundary] => MAL [cytosol]. malate transport via proton symport (2 H), no gene assigned.
- 3 H [cytosol] + MALxt [boundary] => MAL [cytosol]. malate transport via proton symport (3 H), no gene assigned.
- H [cytosol] + MELIxt [boundary] <=> MELI [cytosol]. melibiose transport via proton symport, no gene assigned.
- H [cytosol] + PHExt [boundary] <=> PHE [cytosol]. L-phenylalanine transport via proton symport, no gene assigned.
- H [cytosol] + PROPANOATExt [boundary] <=> PROPANOATE [cytosol]. propanoate transport via proton symport, no gene assigned.
- H [cytosol] + PYRxt [boundary] <=> PYR [cytosol]. pyruvate transport via proton symport, no gene assigned.
- H [cytosol] + RMNxt [boundary] <=> RMN [cytosol]. L-rhamnose transport via proton symport, no gene assigned.
- H [cytosol] + TRPxt [boundary] <=> TRP [cytosol]. L-tryptophan transport via proton symport, no gene assigned.
- H [cytosol] + TYRxt [boundary] <=> TYR [cytosol]. L-tyrosine transport via proton symport, no gene assigned.
- H [cytosol] + URAxt [boundary] <=> URA [cytosol]. uracil transport via proton symport, no gene assigned.
- H [cytosol] + URIxt [boundary] <=> URI [cytosol]. uridine transport via proton symport, no gene assigned.
- H [cytosol] + XYLxt [boundary] => XYL [cytosol]. D-xylose transport via proton symport, no gene assigned.
- FRUxt [boundary] + PEP [cytosol] => F6P [cytosol] + PYR [cytosol]. fructose transport via PEP:PTS (EC 2.7.1.69), no gene assigned.
- FRUxt [boundary] + PEP [cytosol] => F1P [cytosol] + PYR [cytosol]. fructose transport via PEP:PTS (EC 2.7.1.69), no gene assigned.
- MANxt [boundary] + PEP [cytosol] => MAN6P [cytosol] + PYR [cytosol]. D-mannose transport via PEP:PTS (EC 2.7.1.69), no gene assigned.
- GLAMxt [boundary] + PEP [cytosol] => GA6P [cytosol] + PYR [cytosol]. D-glucosamine transport via PEP:PTS (EC 2.7.1.69), no gene assigned.
- PEP [cytosol] + TRExt [boundary] => PYR [cytosol] + TRE6P [cytosol]. trehalose transport via PEP:PTS (EC 2.7.1.69), no gene assigned.
- PEP [cytosol] + SOTxt [boundary] => PYR [cytosol] + SOT [cytosol]. D-sorbitol transport via PEP:PTS (EC 2.7.1.69), no gene assigned.
- MNTxt [boundary] + PEP [cytosol] => MNT1P [cytosol] + PYR [cytosol]. D-mannitol transport via PEP:PTS (EC 2.7.1.69), no gene assigned.
- PEP [cytosol] + SALICINxt [boundary] => PYR [cytosol] + SAL6P [cytosol]. salicin transport via PEP:PTS (EC 2.7.1.69), no gene assigned.
- GL3Pxt [boundary] + PI [cytosol] => GL3P [cytosol] + PIxt [boundary]. glycerol-3-phosphate/phosphate antiporter, no gene assigned.
- ATP [cytosol] + PIxt [boundary] => ADP [cytosol] + 2 PI [cytosol]. phosphate transport via ABC system, no gene assigned.
- H [cytosol] + PIxt [boundary] <=> PI [cytosol]. phosphate reversible transport via symport/ phosphate transport protein, no gene assigned.
- ATP [cytosol] + GLUxt [boundary] => ADP [cytosol] + GLU [cytosol] + PI [cytosol]. glutamate transport via ABC system, no gene assigned.
- GLU [cytosol] => GLUxt [boundary] + H [cytosol]. L-glutamate efflux via proton symport, no gene assigned.
- ATP [cytosol] + HISxt [boundary] => ADP [cytosol] + HIS [cytosol] + PI [cytosol]. L-histidine transport via ABC system, no gene assigned.
- HIS [cytosol] => H [cytosol] + HISxt [boundary]. L-histidine transport via proton symport, no gene assigned.
- H [cytosol] + HISxt [boundary] => HIS [cytosol]. L-histidine transport via proton symport, no gene assigned.
- ATP [cytosol] + ILExt [boundary] => ADP [cytosol] + ILE [cytosol] + PI [cytosol]. L-isoleucine transport via ABC system, no gene assigned.
- ILE [cytosol] => H [cytosol] + ILExt [boundary]. L-isoleucine transport via proton symport, no gene assigned.
- H [cytosol] + ILExt [boundary] => ILE [cytosol]. L-isoleucine transport via proton symport, no gene assigned.
- ATP [cytosol] + LEUxt [boundary] => ADP [cytosol] + LEU [cytosol] + PI [cytosol]. L-leucine transport via ABC system, no gene assigned.
- LEU [cytosol] => H [cytosol] + LEUxt [boundary]. L-leucine transport via proton symport, no gene assigned.
- H [cytosol] + LEUxt [boundary] => LEU [cytosol]. L-leucine transport via proton symport, no gene assigned.
- ATP [cytosol] + LYSxt [boundary] => ADP [cytosol] + LYS [cytosol] + PI [cytosol]. L-lysine transport via ABC system, no gene assigned.
- LYS [cytosol] => H [cytosol] + LYSxt [boundary]. L-lysine reversible transport via proton symport, no gene assigned.
- H [cytosol] + LYSxt [boundary] => LYS [cytosol]. L-lysine reversible transport via proton symport, no gene assigned.
- CADA [cytosol] + H [cytosol] + LYSxt [boundary] => CADAxt [boundary] + LYS [cytosol]. lysine/cadaverine antiporter, no gene assigned.
- ATP [cytosol] + PROxt [boundary] => ADP [cytosol] + PI [cytosol] + PRO [cytosol]. L-proline transport via ABC system, no gene assigned.
- PRO [cytosol] => H [cytosol] + PROxt [boundary]. L-proline transport via proton symport, no gene assigned.
- H [cytosol] + PROxt [boundary] => PRO [cytosol]. L-proline transport via proton symport, no gene assigned.
- Naxt [boundary] + PROxt [boundary] => Na [cytosol] + PRO [cytosol]. L-proline transport via sodium symport, no gene assigned.
- H [cytosol] + Na [cytosol] => Naxt [boundary]. sodium proton antiporter (H:NA is 1:1)/putative sodium:solute symporter, no gene assigned.
- DGLYCERATExt [boundary] + Naxt [boundary] => DGLYCERATE [cytosol] + Na [cytosol]. D-glycerate transport via sodium symport, no gene assigned.
- 2 H [cytosol] + Na [cytosol] => Naxt [boundary]. sodium proton antiporter (H:NA is 2)/putative sodium:solute symporter, no gene assigned.
- Naxt [boundary] + SERxt [boundary] => Na [cytosol] + SER [cytosol]. L-serine transport via sodium symport, no gene assigned.
- 3 H [cytosol] + 2 Na [cytosol] => Naxt [boundary]. sodium proton antiporter (H:NA is 1.5)/putative sodium:solute symporter, no gene assigned.
- Naxt [boundary] + THRxt [boundary] => Na [cytosol] + THR [cytosol]. L-threonine transport via sodium symport, no gene assigned.
- H [cytosol] + Na [cytosol] => Naxt [boundary]. sodium proton antiporter (H:NA is 1:1)/putative putative sodium/proton antiporter, no gene assigned.
- 2 H [cytosol] + Na [cytosol] => Naxt [boundary]. sodium proton antiporter (H:NA is 2)/putative sodium/proton antiporter, no gene assigned.
- 3 H [cytosol] + 2 Na [cytosol] => Naxt [boundary]. sodium proton antiporter (H:NA is 1.5)/putative sodium/proton antiporter, no gene assigned.
- H [cytosol] + Na [cytosol] => Naxt [boundary]. sodium proton antiporter (H:NA is 1:1)/putative putative sodium/proton antiporter, no gene assigned.
- 2 H [cytosol] + Na [cytosol] => Naxt [boundary]. sodium proton antiporter (H:NA is 2)/putative sodium/proton antiporter, no gene assigned.
- 3 H [cytosol] + 2 Na [cytosol] => Naxt [boundary]. sodium proton antiporter (H:NA is 1.5)/putative sodium/proton antiporter, no gene assigned.
- H [cytosol] + Na [cytosol] => Naxt [boundary]. sodium proton antiporter (H:NA is 1:1)/putative putative sodium/proton antiporter, no gene assigned.
- 2 H [cytosol] + Na [cytosol] => Naxt [boundary]. sodium proton antiporter (H:NA is 2)/putative sodium/proton antiporter, no gene assigned.
- 3 H [cytosol] + 2 Na [cytosol] => Naxt [boundary]. sodium proton antiporter (H:NA is 1.5)/putative sodium/proton antiporter, no gene assigned.
- H [cytosol] + Na [cytosol] => Naxt [boundary]. sodium proton antiporter (H:NA is 1:1)/putative putative sodium/proton antiporter, no gene assigned.
- 2 H [cytosol] + Na [cytosol] => Naxt [boundary]. sodium proton antiporter (H:NA is 2)/putative sodium/proton antiporter, no gene assigned.
- 3 H [cytosol] + 2 Na [cytosol] => Naxt [boundary]. sodium proton antiporter (H:NA is 1.5)/putative sodium/proton antiporter, no gene assigned.
- THR [cytosol] => H [cytosol] + THRxt [boundary]. L-threonine transport via proton symport, no gene assigned.
- ATP [cytosol] + THRxt [boundary] => ADP [cytosol] + PI [cytosol] + THR [cytosol]. L-threonine transport via ABC system, no gene assigned.
- H [cytosol] + THRxt [boundary] => THR [cytosol]. L-threonine transport via proton symport, no gene assigned.
- SER [cytosol] => H [cytosol] + SERxt [boundary]. L-serine transport via proton symport, no gene assigned.
- H [cytosol] + SERxt [boundary] => SER [cytosol]. L-serine transport via proton symport, no gene assigned.
- ATP [cytosol] + VALxt [boundary] => ADP [cytosol] + PI [cytosol] + VAL [cytosol]. L-valine transport via ABC system, no gene assigned.
- VAL [cytosol] => H [cytosol] + VALxt [boundary]. L-valine transport via proton symport, no gene assigned.
- H [cytosol] + VALxt [boundary] => VAL [cytosol]. L-valine transport via proton symport, no gene assigned.